Transport, periplasmatic in Salmonella enterica subsp enterica serovar Agona str 26 F 98 (part 2 of 2)
Subsystem of AGORA2 Salmonella enterica subsp enterica serovar Agona str 26 F 98, a genome-scale metabolic model of Salmonella enterica subsp enterica serovar Agona str 26 F 98, version 2.01. It holds 434 reactions.

215. Gly-Cys diffusion extracellular to periplasm (GLYCYStex)
   Gly-Cys [extracellular space] <-> Gly-Cys [periplasm]

216. Gly-Cys ABC transporter, periplasmatic (GLYCYSabcpp)
   ATP [cytosol] + Gly-Cys [periplasm] + H2O [cytosol] -> ADP [cytosol] + Gly-Cys [cytosol] + H+ [cytosol] + phosphate [cytosol]

217. Glycerol diffusion extracellular to periplasm (GLYCtex)
   Glycerol [extracellular space] <-> Glycerol [periplasm]

218. Glycerol Transport via Channel, periplasmatic (GLYCtpp)
   Glycerol [cytosol] <-> Glycerol [periplasm]

219. Glycyl-L-glutamine diffusion extracellular to periplasm (GLYGLNtex)
   Glycyl-L-glutamine [extracellular space] <-> Glycyl-L-glutamine [periplasm]

220. Glycyl-L-glutamine transport via ABC system, periplasmatic (GLYGLNabcpp)
   ATP [cytosol] + Glycyl-L-glutamine [periplasm] + H2O [cytosol] -> ADP [cytosol] + Glycyl-L-glutamine [cytosol] + H+ [cytosol] + phosphate [cytosol]

221. Glycyl-L-glutamate diffusion extracellular to periplasm (GLYGLUtex)
   Glycyl-L-glutamate [extracellular space] <-> Glycyl-L-glutamate [periplasm]

222. Glycyl-L-glutamate transport via ABC system, periplasmatic (GLYGLUabcpp)
   ATP [cytosol] + Glycyl-L-glutamate [periplasm] + H2O [cytosol] -> ADP [cytosol] + Glycyl-L-glutamate [cytosol] + H+ [cytosol] + phosphate [cytosol]

223. Glycylleucine diffusion extracellular to periplasm (GLYLEUtex)
   Glycylleucine [extracellular space] <-> Glycylleucine [periplasm]

224. Transport of Glycylleucine by the Apical Pept1 Amino Acid Transporters, periplasmatic (GLYLEUPEPT1tcpp)
   Glycylleucine [periplasm] + H+ [periplasm] -> Glycylleucine [cytosol] + H+ [cytosol]

225. Glycyl-L-methionine diffusion extracellular to periplasm (GLYMETtex)
   Glycyl-L-methionine [extracellular space] <-> Glycyl-L-methionine [periplasm]

226. Glycyl-L-methionine transport via ABC system, periplasmatic (GLYMETabcpp)
   ATP [cytosol] + Glycyl-L-methionine [periplasm] + H2O [cytosol] -> ADP [cytosol] + Glycyl-L-methionine [cytosol] + H+ [cytosol] + phosphate [cytosol]

227. Glycylphenylalanine diffusion extracellular to periplasm (GLYPHEtex)
   Glycylphenylalanine [extracellular space] <-> Glycylphenylalanine [periplasm]

228. Glycyl-L-phenylalanine transport via ABC system, periplasmatic (GLYPHEabcpp)
   ATP [cytosol] + Glycylphenylalanine [periplasm] + H2O [cytosol] -> ADP [cytosol] + Glycylphenylalanine [cytosol] + H+ [cytosol] + phosphate [cytosol]

229. Glycylproline diffusion extracellular to periplasm (GLYPROtex)
   Glycylproline [extracellular space] <-> Glycylproline [periplasm]

230. Glycyl-L-proline transport via ABC system, periplasmatic (GLYPROabcpp)
   ATP [cytosol] + Glycylproline [periplasm] + H2O [cytosol] -> ADP [cytosol] + Glycylproline [cytosol] + H+ [cytosol] + phosphate [cytosol]

231. Glycyl-L-tyrosine diffusion extracellular to periplasm (GLYTYRtex)
   Glycyl-L-tyrosine [extracellular space] <-> Glycyl-L-tyrosine [periplasm]

232. Glycyl-L-tyrosine transport via ABC system, periplasmatic (GLYTYRabcpp)
   ATP [cytosol] + Glycyl-L-tyrosine [periplasm] + H2O [cytosol] -> ADP [cytosol] + Glycyl-L-tyrosine [cytosol] + H+ [cytosol] + phosphate [cytosol]

233. Glycine diffusion extracellular to periplasm (GLYtex)
   Glycine [extracellular space] <-> Glycine [periplasm]

234. Glycine Reversible Transport via Proton Symport, periplasmatic (GLYt2rpp)
   Glycine [periplasm] + H+ [periplasm] <-> Glycine [cytosol] + H+ [cytosol]

235. Guanosine diffusion extracellular to periplasm (GSNtex)
   Guanosine [extracellular space] <-> Guanosine [periplasm]

236. Guanosine Transport in via Proton Symport Reversible, periplasmatic (GSNt2rpp)
   Guanosine [periplasm] + H+ [periplasm] <-> Guanosine [cytosol] + H+ [cytosol]

237. Water diffusion extracellular to periplasm (H2Otex)
   H2O [extracellular space] <-> H2O [periplasm]

238. H2O Transport via Diffusion, periplasmatic (H2Otpp)
   H2O [periplasm] <-> H2O [cytosol]

239. Hydrogen sulfide diffusion extracellular to periplasm (H2Stex)
   Hydrogen sulfide [extracellular space] <-> Hydrogen sulfide [periplasm]

240. h2s transport (diffusion), periplasmatic (H2Stpp)
   Hydrogen sulfide [periplasm] <-> Hydrogen sulfide [cytosol]

241. Hexadecanoate (n-C16:0) diffusion extracellular to periplasm (HDCAtex)
   Hexadecanoate (n-C16:0) [extracellular space] <-> Hexadecanoate (n-C16:0) [periplasm]

242. Hexadecanoate transport via proton symport, periplasmatic (HDCAt2pp)
   H+ [periplasm] + Hexadecanoate (n-C16:0) [periplasm] -> H+ [cytosol] + Hexadecanoate (n-C16:0) [cytosol]

243. Mercury (Hg+2) ABC transporter, periplasmatic (HG2abcpp)
   ATP [cytosol] + H2O [cytosol] + Hg2+ [cytosol] -> ADP [cytosol] + H+ [cytosol] + Hg2+ [periplasm] + phosphate [cytosol]

244. Hg2+ diffusion extracellular to periplasm (HG2tex)
   Hg2+ [extracellular space] <-> Hg2+ [periplasm]

245. L-histidine diffusion extracellular to periplasm (HIS_Ltex)
   L-histidine [extracellular space] <-> L-histidine [periplasm]

246. Transport of L-Histidine by Y+ Transporter, periplasmatic (HISCAT1pp)
   L-histidine [cytosol] <-> L-histidine [periplasm]

247. L-histidine transport via ABC system, periplasmatic (HISabcpp), EC 3.6.3.21
   ATP [cytosol] + H2O [cytosol] + L-histidine [periplasm] -> ADP [cytosol] + H+ [cytosol] + L-histidine [cytosol] + phosphate [cytosol]

248. L histidine transport in via proton symport, periplasmatic (HISt2pp)
   H+ [periplasm] + L-histidine [periplasm] -> H+ [cytosol] + L-histidine [cytosol]

249. Hypoxanthine diffusion extracellular to periplasm (HXANtex)
   Hypoxanthine [extracellular space] <-> Hypoxanthine [periplasm]

250. Hypoxanthine transport irreversible, periplasmatic (HYXNtipp)
   Hypoxanthine [periplasm] -> Hypoxanthine [cytosol]

251. proton diffusion extracellular to periplasm (Htex)
   H+ [extracellular space] <-> H+ [periplasm]

252. L-Idonate diffusion extracellular to periplasm (IDON_Ltex)
   L-Idonate [extracellular space] <-> L-Idonate [periplasm]

253. L-idonate transport via proton symport, reversible, periplasmatic (IDONt2rpp), EC 3.6.3
   H+ [periplasm] + L-Idonate [periplasm] <-> H+ [cytosol] + L-Idonate [cytosol]

254. L-isoleucine diffusion extracellular to periplasm (ILE_Ltex)
   L-isoleucine [extracellular space] <-> L-isoleucine [periplasm]

255. L-isoleucine transport via ABC system, periplasmatic (ILEabcpp)
   ATP [cytosol] + H2O [cytosol] + L-isoleucine [periplasm] -> ADP [cytosol] + H+ [cytosol] + L-isoleucine [cytosol] + phosphate [cytosol]

256. L-isoleucine reversible transport via proton symport, periplasmatic (ILEt2rpp)
   H+ [periplasm] + L-isoleucine [periplasm] <-> H+ [cytosol] + L-isoleucine [cytosol]

257. myo-inositol diffusion extracellular to periplasm (INOSTtex)
   myo-inositol [extracellular space] <-> myo-inositol [periplasm]

258. Transport of Inositol via Proton Symport, periplasmatic (INSTt2rpp)
   H+ [periplasm] + myo-inositol [periplasm] <-> H+ [cytosol] + myo-inositol [cytosol]

259. Inosine diffusion extracellular to periplasm (INStex)
   Inosine [extracellular space] <-> Inosine [periplasm]

260. Inosine Transport in via Proton Symport, Reversible, periplasmatic (INSt2pp)
   H+ [periplasm] + Inosine [periplasm] <-> H+ [cytosol] + Inosine [cytosol]

261. Isoniazid diffusion extracellular to periplasm (ISNZDtex)
   Isoniazid [extracellular space] <-> Isoniazid [periplasm]

262. Isoniazid permease, periplasmatic (ISNZDppp)
   Isoniazid [periplasm] <-> Isoniazid [cytosol]

263. potassium diffusion extracellular to periplasm (Ktex)
   potassium [extracellular space] <-> potassium [periplasm]

264. potassium transport via uniport reversible (facilitated diffusion), periplasmatic (Kt1rpp)
   potassium [periplasm] <-> potassium [cytosol]

265. potassium proton antiporter irreversible, periplasmatic (Kt3pp)
   H+ [periplasm] + potassium [cytosol] -> H+ [cytosol] + potassium [periplasm]

266. D-lactate diffusion extracellular to periplasm (LAC_Dtex)
   D-lactate [extracellular space] <-> D-lactate [periplasm]

267. D-Lactate Transport via Proton Symport, periplasmatic (D_LACt2pp)
   H+ [periplasm] + D-lactate [periplasm] <-> H+ [cytosol] + D-lactate [cytosol]

268. L-lactate diffusion extracellular to periplasm (LAC_Ltex)
   L-lactate [extracellular space] <-> L-lactate [periplasm]

269. L-Lactate Reversible Transport via Proton Symport, periplasmatic (L_LACt2rpp)
   H+ [periplasm] + L-lactate [periplasm] <-> H+ [cytosol] + L-lactate [cytosol]

270. L-leucine diffusion extracellular to periplasm (LEU_Ltex)
   L-leucine [extracellular space] <-> L-leucine [periplasm]

271. L-leucine transport via ABC system, periplasmatic (LEUabcpp)
   ATP [cytosol] + H2O [cytosol] + L-leucine [periplasm] -> ADP [cytosol] + H+ [cytosol] + L-leucine [cytosol] + phosphate [cytosol]

272. L-leucine reversible transport via proton symport, periplasmatic (LEUt2rpp)
   H+ [periplasm] + L-leucine [periplasm] <-> H+ [cytosol] + L-leucine [cytosol]

273. Glycodeoxycholic Acid diffusion extracellular to periplasm (M01989tex)
   Glycodeoxycholic Acid [extracellular space] <-> Glycodeoxycholic Acid [periplasm]

274. Maltohexaose diffusion extracellular to periplasm (MALTHXtex)
   Maltohexaose [extracellular space] <-> Maltohexaose [periplasm]

275. maltohexaose transport via ABC system, periplasmatic (MALTHXabcpp)
   ATP [cytosol] + H2O [cytosol] + Maltohexaose [periplasm] -> ADP [cytosol] + H+ [cytosol] + Maltohexaose [cytosol] + phosphate [cytosol]

276. maltotriose diffusion extracellular to periplasm (MALTTRtex)
   maltotriose [extracellular space] <-> maltotriose [periplasm]

277. Maltotriose transport via ABC system, periplasmatic (MALTTRabcpp), EC 3.6.3
   ATP [cytosol] + H2O [cytosol] + maltotriose [periplasm] -> ADP [cytosol] + H+ [cytosol] + maltotriose [cytosol] + phosphate [cytosol]

278. Maltose diffusion extracellular to periplasm (MALTtex)
   Maltose [extracellular space] <-> Maltose [periplasm]

279. maltose transport via ABC system, periplasmatic (MALTabcpp), EC 3.6.3.19
   ATP [cytosol] + H2O [cytosol] + Maltose [periplasm] -> ADP [cytosol] + H+ [cytosol] + Maltose [cytosol] + phosphate [cytosol]

280. maltose transport via PEP:Pyr PTS, periplasmatic (MALTptspp)
   Maltose [periplasm] + Phosphoenolpyruvate [cytosol] -> Maltose 6-phosphate [cytosol] + Pyruvate [cytosol]

281. (S)-malate(2-) diffusion extracellular to periplasm (MAL_Ltex)
   L-malate [extracellular space] <-> L-malate [periplasm]

282. na1[c]/malate symporter, periplasmatic (MALNAtpp)
   L-malate [periplasm] + Sodium [periplasm] <-> L-malate [cytosol] + Sodium [cytosol]

283. L-malate reversible transport via proton symport, periplasmatic (MALt2rpp)
   H+ [periplasm] + L-malate [periplasm] <-> H+ [cytosol] + L-malate [cytosol]

284. Malate transport via proton symport (2 H), periplasmatic (MALt2_2pp)
   2 H+ [periplasm] + L-malate [periplasm] -> 2 H+ [cytosol] + L-malate [cytosol]

285. D-Mannose 6-phosphate diffusion extracellular to periplasm (MAN6Ptex)
   D-Mannose 6-phosphate [extracellular space] <-> D-Mannose 6-phosphate [periplasm]

286. Mannose-6-phosphate transport via phosphate antiport, periplasmatic (MAN6Pt6_2pp)
   D-Mannose 6-phosphate [periplasm] + 2 phosphate [cytosol] -> D-Mannose 6-phosphate [cytosol] + 2 phosphate [periplasm]

287. mannotriose (beta-1,4) diffusion extracellular to periplasm (MANTRtex)
   mannotriose (beta-1,4) [extracellular space] <-> mannotriose (beta-1,4) [periplasm]

288. mannotriose transport via ABC transporter, periplasmatic (MANTRabcpp)
   ATP [cytosol] + H2O [cytosol] + mannotriose (beta-1,4) [periplasm] -> ADP [cytosol] + H+ [cytosol] + mannotriose (beta-1,4) [cytosol] + phosphate [cytosol]

289. D-Mannose diffusion extracellular to periplasm (MANtex)
   D-Mannose [extracellular space] <-> D-Mannose [periplasm]

290. mannose transport via ABC transporter, periplasmatic (MANabcpp)
   ATP [cytosol] + H2O [cytosol] + D-Mannose [periplasm] -> ADP [cytosol] + H+ [cytosol] + D-Mannose [cytosol] + phosphate [cytosol]

291. D-mannose transport via PEP:Pyr PTS, periplasmatic (MANptspp)
   D-Mannose [periplasm] + Phosphoenolpyruvate [cytosol] -> D-Mannose 6-phosphate [cytosol] + Pyruvate [cytosol]

292. Melibiose diffusion extracellular to periplasm (MELIBtex)
   Melibiose [extracellular space] <-> Melibiose [periplasm]

293. melibiose transport via ABC system (import), periplasmatic (MELIBabcpp)
   ATP [cytosol] + H2O [cytosol] + Melibiose [periplasm] -> ADP [cytosol] + H+ [cytosol] + Melibiose [cytosol] + phosphate [cytosol]

294. Melibiose transport in via symport, reversible, periplasmatic (MELIBt2rpp)
   H+ [periplasm] + Melibiose [periplasm] <-> H+ [cytosol] + Melibiose [cytosol]

295. methanol diffusion extracellular to periplasm (MEOHtex)
   methanol [extracellular space] <-> methanol [periplasm]

296. Methanol Diffusion, periplasmatic (MEOHt2pp)
   methanol [periplasm] <-> methanol [cytosol]

297. L-methionyl-L-alanine diffusion extracellular to periplasm (METALAtex)
   L-methionyl-L-alanine [extracellular space] <-> L-methionyl-L-alanine [periplasm]

298. L-methionyl-L-alanine transport via ABC system, periplasmatic (METALAabcpp)
   ATP [cytosol] + H2O [cytosol] + L-methionyl-L-alanine [periplasm] -> ADP [cytosol] + H+ [cytosol] + L-methionyl-L-alanine [cytosol] + phosphate [cytosol]

299. L-methionine-R-sulfoxide diffusion extracellular to periplasm (METSOX_R_Ltex)
   L-methionine-R-sulfoxide [extracellular space] <-> L-methionine-R-sulfoxide [periplasm]

300. L-methionine R-oxide transport via ABC system, periplasmatic (METSOX2abcpp)
   ATP [cytosol] + H2O [cytosol] + L-methionine-R-sulfoxide [periplasm] -> ADP [cytosol] + H+ [cytosol] + L-methionine-R-sulfoxide [cytosol] + phosphate [cytosol]

301. L-Methionine Sulfoxide diffusion extracellular to periplasm (METSOX_S_Ltex)
   L-Methionine Sulfoxide [extracellular space] <-> L-Methionine Sulfoxide [periplasm]

302. L-methionine S-oxide transport via ABC system, periplasmatic (METSOX1abcpp)
   ATP [cytosol] + H2O [cytosol] + L-Methionine Sulfoxide [periplasm] -> ADP [cytosol] + H+ [cytosol] + L-Methionine Sulfoxide [cytosol] + phosphate [cytosol]

303. D-Methionine diffusion extracellular to periplasm (MET_Dtex)
   D-Methionine [extracellular space] <-> D-Methionine [periplasm]

304. D-methionine transport via ABC system, periplasmatic (METDabcpp)
   ATP [cytosol] + H2O [cytosol] + D-Methionine [periplasm] -> ADP [cytosol] + H+ [cytosol] + D-Methionine [cytosol] + phosphate [cytosol]

305. L-methionine diffusion extracellular to periplasm (MET_Ltex)
   L-methionine [extracellular space] <-> L-methionine [periplasm]

306. L-methionine transport via ABC system, periplasmatic (METabcpp)
   ATP [cytosol] + H2O [cytosol] + L-methionine [periplasm] -> ADP [cytosol] + H+ [cytosol] + L-methionine [cytosol] + phosphate [cytosol]

307. magnesium diffusion extracellular to periplasm (MG2tex)
   magnesium [extracellular space] <-> magnesium [periplasm]

308. magnesium transport via ABC system, periplasmatic (MG2abcpp)
   ATP [cytosol] + H2O [cytosol] + magnesium [periplasm] -> ADP [cytosol] + H+ [cytosol] + magnesium [cytosol] + phosphate [cytosol]

309. magnesium transport in/out via permease (no H+), periplasmatic (MGt5pp)
   magnesium [cytosol] <-> magnesium [periplasm]

310. Menaquinone Secretion/ Uptake (Menaquinone 8), periplasmatic (MK8tpp)
   Menaquinone 8 [cytosol] <-> Menaquinone 8 [periplasm]

311. Menaquinone 8 diffusion extracellular to periplasm (MQN8tex)
   Menaquinone 8 [extracellular space] <-> Menaquinone 8 [periplasm]

312. Mn2+ diffusion extracellular to periplasm (MN2tex)
   Mn2+ [extracellular space] <-> Mn2+ [periplasm]

313. manganese transport via ABC system, periplasmatic (MNabcpp)
   ATP [cytosol] + H2O [cytosol] + Mn2+ [periplasm] -> ADP [cytosol] + H+ [cytosol] + Mn2+ [cytosol] + phosphate [cytosol]

314. manganese transport in via proton symport, periplasmatic (MNt2pp)
   H+ [periplasm] + Mn2+ [periplasm] -> H+ [cytosol] + Mn2+ [cytosol]

315. D-Mannitol diffusion extracellular to periplasm (MNLtex)
   D-Mannitol [extracellular space] <-> D-Mannitol [periplasm]

316. mannitol transport via PEP:Pyr PTS, periplasmatic (MNLptspp)
   D-Mannitol [periplasm] + Phosphoenolpyruvate [cytosol] -> D-Mannitol 1-phosphate [cytosol] + Pyruvate [cytosol]

317. Sodium diffusion extracellular to periplasm (NA1tex)
   Sodium [extracellular space] <-> Sodium [periplasm]

318. sodium transport out via proton antiport, periplasmatic (NAt3pp)
   H+ [periplasm] + Sodium [cytosol] -> H+ [cytosol] + Sodium [periplasm]

319. Nitrosochloramphenicol diffusion extracellular to periplasm (NCHLPHNCLtex)
   Nitrosochloramphenicol [extracellular space] <-> Nitrosochloramphenicol [periplasm]

320. Transport of Ammonium ion, periplasmatic (NH4tbpp)
   Ammonium [periplasm] <-> Ammonium [cytosol]

321. Ammonium diffusion extracellular to periplasm (NH4tex)
   Ammonium [extracellular space] <-> Ammonium [periplasm]

322. nickel diffusion extracellular to periplasm (NI2tex)
   nickel [extracellular space] <-> nickel [periplasm]

323. nickel transport via ABC system, periplasmatic (NIabcpp)
   ATP [cytosol] + H2O [cytosol] + nickel [periplasm] -> ADP [cytosol] + H+ [cytosol] + nickel [cytosol] + phosphate [cytosol]

324. NMN diffusion extracellular to periplasm (NMNtex)
   NMN [extracellular space] <-> NMN [periplasm]

325. NMN permease, periplasmatic (NMNPpp)
   NMN [periplasm] -> NMN [cytosol]

326. Nitrite diffusion extracellular to periplasm (NO2tex)
   Nitrite [extracellular space] <-> Nitrite [periplasm]

327. nitrite transport in via proton symport, irreversible, periplasmatic (NO2t2pp)
   H+ [periplasm] + Nitrite [periplasm] -> H+ [cytosol] + Nitrite [cytosol]

328. nitrate transport in via nitrite antiport, periplasmatic (NO3t7pp)
   Nitrite [cytosol] + Nitrate [periplasm] -> Nitrite [periplasm] + Nitrate [cytosol]

329. Nitrate diffusion extracellular to periplasm (NO3tex)
   Nitrate [extracellular space] <-> Nitrate [periplasm]

330. nitrate transport in via proton symport, periplasmatic (NO3t2pp)
   H+ [periplasm] + Nitrate [periplasm] -> H+ [cytosol] + Nitrate [cytosol]

331. Nitrazepam, Benzalin, Neozepam diffusion extracellular to periplasm (NZPtex)
   Nitrazepam, Benzalin, Neozepam [extracellular space] <-> Nitrazepam, Benzalin, Neozepam [periplasm]

332. O2 transport in via diffusion, periplasmatic (O2t5ipp)
   O2 [periplasm] -> O2 [cytosol]

333. O2 diffusion extracellular to periplasm (O2tex)
   O2 [extracellular space] <-> O2 [periplasm]

334. Oxaloacetate diffusion extracellular to periplasm (OAAtex), EC 5.3.2.2
   Oxaloacetate [extracellular space] <-> Oxaloacetate [periplasm]

335. Oxaloacetate transport in via proton symport reversible, periplasmatic (OAAt2rpp)
   H+ [periplasm] + Oxaloacetate [periplasm] <-> H+ [cytosol] + Oxaloacetate [cytosol]

336. octadecanoate (n-C18:0) diffusion extracellular to periplasm (OCDCAtex)
   octadecanoate (n-C18:0) [extracellular space] <-> octadecanoate (n-C18:0) [periplasm]

337. Octadecanoate transport via proton symport, periplasmatic (OCDCAt2pp)
   H+ [periplasm] + octadecanoate (n-C18:0) [periplasm] -> H+ [cytosol] + octadecanoate (n-C18:0) [cytosol]

338. Oxalate secretion by diffusion, periplasmatic (OXAtepp)
   oxalate(2-) [cytosol] -> oxalate(2-) [periplasm]

339. oxalate(2-) diffusion extracellular to periplasm (OXAtex)
   oxalate(2-) [extracellular space] <-> oxalate(2-) [periplasm]

340. Lead diffusion extracellular to periplasm (PBtex)
   Lead [extracellular space] <-> Lead [periplasm]

341. Lead (Pb+2) ABC transporter, periplasmatic (PBtpp)
   ATP [cytosol] + H2O [cytosol] + Lead [cytosol] -> ADP [cytosol] + H+ [cytosol] + Lead [periplasm] + phosphate [cytosol]

342. p-Cresol diffusion extracellular to periplasm (PCRESOLtex)
   p-Cresol [extracellular space] <-> p-Cresol [periplasm]

343. p-cresol transport via proton symport, periplasmatic (PCRESOLt2rpp)
   H+ [periplasm] + p-Cresol [periplasm] <-> H+ [cytosol] + p-Cresol [cytosol]

344. Protoheme diffusion extracellular to periplasm (PHEMEtex)
   Protoheme [extracellular space] <-> Protoheme [periplasm]

345. Heme transport via ABC system, periplasmatic (HEMEtipp)
   ATP [cytosol] + H2O [cytosol] + Protoheme [periplasm] -> ADP [cytosol] + H+ [cytosol] + Protoheme [cytosol] + phosphate [cytosol]

346. L-phenylalanine diffusion extracellular to periplasm (PHE_Ltex)
   L-phenylalanine [extracellular space] <-> L-phenylalanine [periplasm]

347. L-phenylalanine transport via proton symport, periplasmatic (PHEt2pp)
   H+ [periplasm] + L-phenylalanine [periplasm] -> H+ [cytosol] + L-phenylalanine [cytosol]

348. Transport of L-Phenylalanine  via Diffusion, periplasmatic (PHEtecpp)
   L-phenylalanine [periplasm] <-> L-phenylalanine [cytosol]

349. Pimelate diffusion extracellular to periplasm (PIMEtex)
   Pimelate [extracellular space] <-> Pimelate [periplasm]

350. pimelate transport via diffusion, reversible, periplasmatic (PIMEtrpp)
   Pimelate [periplasm] <-> Pimelate [cytosol]

351. phosphate transport via ABC system, periplasmatic (PIabcpp)
   ATP [cytosol] + H2O [cytosol] + phosphate [periplasm] -> ADP [cytosol] + H+ [cytosol] + 2 phosphate [cytosol]

352. PIt6b irreversible, periplasmatic (PIt6bipp)
   H+ [periplasm] + phosphate [periplasm] -> H+ [cytosol] + phosphate [cytosol]

353. PIt7ir, periplasmatic (PIt7irpp)
   3 Sodium [periplasm] + phosphate [periplasm] -> 3 Sodium [cytosol] + phosphate [cytosol]

354. hydrogenphosphate diffusion extracellular to periplasm (PItex)
   phosphate [extracellular space] <-> phosphate [periplasm]

355. (R)-Pantothenate diffusion extracellular to periplasm (PNTO_Rtex)
   (R)-Pantothenate [extracellular space] <-> (R)-Pantothenate [periplasm]

356. Pantothenate sodium symporter, periplasmatic (PNTOt4pp)
   Sodium [periplasm] + (R)-Pantothenate [periplasm] -> Sodium [cytosol] + (R)-Pantothenate [cytosol]

357. Propionate transport via proton symport reversible, periplasmatic (PPAt2rpp)
   H+ [cytosol] + Propionate [cytosol] <-> H+ [periplasm] + Propionate [periplasm]

358. propionate diffusion extracellular to periplasm (PPAtex)
   Propionate [extracellular space] <-> Propionate [periplasm]

359. Diphosphate exporter, periplasmatic (PPItepp)
   Diphosphate [cytosol] -> Diphosphate [periplasm]

360. Diphosphate diffusion extracellular to periplasm (PPItex)
   Diphosphate [extracellular space] <-> Diphosphate [periplasm]

361. Phenylpropanoate diffusion extracellular to periplasm (PPPNtex)
   Phenylpropanoate [extracellular space] <-> Phenylpropanoate [periplasm]

362. 3-phenylpropionate transport via proton symport, reversible, periplasmatic (PPPNt2rpp)
   H+ [periplasm] + Phenylpropanoate [periplasm] <-> H+ [cytosol] + Phenylpropanoate [cytosol]

363. L-proline diffusion extracellular to periplasm (PRO_Ltex)
   L-proline [extracellular space] <-> L-proline [periplasm]

364. Transport of Proline via Pat4, periplasmatic (PROPAT4tepp)
   L-proline [periplasm] <-> L-proline [cytosol]

365. L-proline transport via ABC system, periplasmatic (PROabcpp)
   ATP [cytosol] + H2O [cytosol] + L-proline [periplasm] -> ADP [cytosol] + H+ [cytosol] + phosphate [cytosol] + L-proline [cytosol]

366. L proline transport in via proton symport, periplasmatic (PROt2pp)
   H+ [periplasm] + L-proline [periplasm] -> H+ [cytosol] + L-proline [cytosol]

367. Na+/Proline-L Symporter, periplasmatic (PROt4pp)
   Sodium [periplasm] + L-proline [periplasm] -> Sodium [cytosol] + L-proline [cytosol]

368. Putrescine diffusion extracellular to periplasm (PTRCtex)
   Putrescine [extracellular space] <-> Putrescine [periplasm]

369. Putrescine-ABC transport, periplasmatic (PTRCabcpp), EC 3.6.3.31
   ATP [cytosol] + H2O [cytosol] + Putrescine [periplasm] -> ADP [cytosol] + H+ [cytosol] + phosphate [cytosol] + Putrescine [cytosol]

370. putrescine transport in via proton symport, periplasmatic (PTRCt2pp)
   H+ [periplasm] + Putrescine [periplasm] -> H+ [cytosol] + Putrescine [cytosol]

371. pyruvate diffusion extracellular to periplasm (PYRtex)
   Pyruvate [extracellular space] <-> Pyruvate [periplasm]

372. D-ribose diffusion extracellular to periplasm (RIB_Dtex)
   D-ribose [extracellular space] <-> D-ribose [periplasm]

373. D-ribose transport via ABC system, periplasmatic (RIBabcpp), EC 3.6.3.17
   ATP [cytosol] + H2O [cytosol] + D-ribose [periplasm] -> ADP [cytosol] + H+ [cytosol] + phosphate [cytosol] + D-ribose [cytosol]

374. D-ribose transport out via ABC system, periplasmatic (RIBABCtepp)
   ATP [cytosol] + H2O [cytosol] + D-ribose [cytosol] -> ADP [cytosol] + H+ [cytosol] + phosphate [cytosol] + D-ribose [periplasm]

375. L-Rhamnose diffusion extracellular to periplasm (RMNtex)
   L-Rhamnose [extracellular space] <-> L-Rhamnose [periplasm]

376. L-rhamnose transport via proton symport, periplasmatic (RMNt2pp)
   H+ [periplasm] + L-Rhamnose [periplasm] <-> H+ [cytosol] + L-Rhamnose [cytosol]

377. Salicin diffusion extracellular to periplasm (SALCNtex)
   Salicin [extracellular space] <-> Salicin [periplasm]

378. salicin transport via PEP:Pyr PTS, periplasmatic (SALCptspp)
   Phosphoenolpyruvate [cytosol] + Salicin [periplasm] -> Pyruvate [cytosol] + Salicin 6-phosphate [cytosol]

379. D-glucitol diffusion extracellular to periplasm (SBT_Dtex)
   D-glucitol [extracellular space] <-> D-glucitol [periplasm]

380. D sorbitol transport via PEPPyr PTS, periplasmatic (SBTptspp)
   Phosphoenolpyruvate [cytosol] + D-glucitol [periplasm] -> Pyruvate [cytosol] + D-Sorbitol 6-phosphate [cytosol]

381. D sorbitol transport in via proton symport, periplasmatic (SBTt6pp)
   H+ [periplasm] + D-glucitol [periplasm] <-> H+ [cytosol] + D-glucitol [cytosol]

382. selenite diffusion extracellular to periplasm (SELNItex)
   selenite [extracellular space] <-> selenite [periplasm]

383. selenate diffusion extracellular to periplasm (SELtex)
   selenate [extracellular space] <-> selenate [periplasm]

384. D-serine diffusion extracellular to periplasm (SER_Dtex)
   D-serine [extracellular space] <-> D-serine [periplasm]

385. d_Serine transport via proton symport, periplasmatic (DSERt2rpp)
   H+ [periplasm] + D-serine [periplasm] <-> H+ [cytosol] + D-serine [cytosol]

386. L-serine diffusion extracellular to periplasm (SER_Ltex)
   L-serine [extracellular space] <-> L-serine [periplasm]

387. Major Facilitator (Mfs) Tcdb:2.A.18.8.1, periplasmatic (r2471pp)
   H+ [periplasm] + L-serine [periplasm] -> H+ [cytosol] + L-serine [cytosol]

388. Major Facilitator (Mfs) Tcdb:2.A.1.44.1, periplasmatic (r2526pp)
   L-serine [periplasm] <-> L-serine [cytosol]

389. Siroheme diffusion extracellular to periplasm (SHEMEtex)
   Siroheme [extracellular space] <-> Siroheme [periplasm]

390. Siroheme transport via ABC system, periplasmatic (SHEMEabcpp)
   ATP [cytosol] + H2O [cytosol] + Siroheme [periplasm] -> ADP [cytosol] + H+ [cytosol] + phosphate [cytosol] + Siroheme [cytosol]

391. sulfate diffusion extracellular to periplasm (SO4tex)
   sulfate [extracellular space] <-> sulfate [periplasm]

392. sulfate transport via ABC system, periplasmatic (SULabcpp), EC 3.6.3.25
   ATP [cytosol] + H2O [cytosol] + sulfate [periplasm] -> ADP [cytosol] + H+ [cytosol] + phosphate [cytosol] + sulfate [cytosol]

393. Spermidine diffusion extracellular to periplasm (SPMDtex)
   Spermidine [extracellular space] <-> Spermidine [periplasm]

394. spermidine transport via ABC system, periplasmatic (SPMDabcpp), EC 3.6.3.31
   ATP [cytosol] + H2O [cytosol] + Spermidine [periplasm] -> ADP [cytosol] + H+ [cytosol] + phosphate [cytosol] + Spermidine [cytosol]

395. Sucrose diffusion extracellular to periplasm (SUCRtex)
   Sucrose [extracellular space] <-> Sucrose [periplasm]

396. sucrose transport via PEP:Pyr PTS, periplasmatic (SUCptspp)
   Phosphoenolpyruvate [cytosol] + Sucrose [periplasm] -> Pyruvate [cytosol] + Sucrose 6-phosphate [cytosol]

397. Taurine diffusion extracellular to periplasm (TAURtex)
   Taurine [extracellular space] <-> Taurine [periplasm]

398. Taurocholate diffusion extracellular to periplasm (TCHOLAtex)
   taurocholate [extracellular space] <-> taurocholate [periplasm]

399. taurochenodeoxycholate diffusion extracellular to periplasm (TDCHOLAtex)
   taurochenodeoxycholate [extracellular space] <-> taurochenodeoxycholate [periplasm]

400. Taurodeoxycholic acid diffusion extracellular to periplasm (TDECHOLAtex)
   Taurodeoxycholic acid [extracellular space] <-> Taurodeoxycholic acid [periplasm]

401. Thiamin diffusion extracellular to periplasm (THMtex)
   Thiamin [extracellular space] <-> Thiamin [periplasm]

402. thiamine transport via ABC system, periplasmatic (THMabcpp)
   ATP [cytosol] + H2O [cytosol] + Thiamin [periplasm] -> ADP [cytosol] + H+ [cytosol] + phosphate [cytosol] + Thiamin [cytosol]

403. L-threonine diffusion extracellular to periplasm (THR_Ltex)
   L-threonine [extracellular space] <-> L-threonine [periplasm]

404. L-threonine reversible transport via proton symport, periplasmatic (THRt2rpp)
   H+ [periplasm] + L-threonine [periplasm] <-> H+ [cytosol] + L-threonine [cytosol]

405. Thymidine diffusion extracellular to periplasm (THYMDtex)
   Thymidine [extracellular space] <-> Thymidine [periplasm]

406. Thymidine Transport in via Proton Symport Reversible, periplasmatic (THMDt2rpp)
   H+ [periplasm] + Thymidine [periplasm] <-> H+ [cytosol] + Thymidine [cytosol]

407. Trimethylamine N-oxide diffusion extracellular to periplasm (TMAOtex)
   Trimethylamine N-oxide [extracellular space] <-> Trimethylamine N-oxide [periplasm]

408. trimethylamine diffusion extracellular to periplasm (TMAtex)
   trimethylamine [extracellular space] <-> trimethylamine [periplasm]

409. Trehalose diffusion extracellular to periplasm (TREtex)
   Trehalose [extracellular space] <-> Trehalose [periplasm]

410. trehalose transport via PEP:Pyr PTS, periplasmatic (TREptspp), EC 2.7.1.69
   Phosphoenolpyruvate [cytosol] + Trehalose [periplasm] -> Pyruvate [cytosol] + alpha,alpha-Trehalose 6-phosphate [cytosol]

411. L-tryptophan diffusion extracellular to periplasm (TRP_Ltex)
   L-tryptophan [extracellular space] <-> L-tryptophan [periplasm]

412. L-tryptophan reversible transport via proton symport, periplasmatic (TRPt2rpp)
   H+ [periplasm] + L-tryptophan [periplasm] <-> H+ [cytosol] + L-tryptophan [cytosol]

413. thiosulfate(2-) diffusion extracellular to periplasm (TSULtex)
   thiosulfate(2-) [extracellular space] <-> thiosulfate(2-) [periplasm]

414. thiosulfate transport via ABC system, periplasmatic (TSULabcpp), EC 3.6.3.25
   ATP [cytosol] + H2O [cytosol] + thiosulfate(2-) [periplasm] -> ADP [cytosol] + H+ [cytosol] + phosphate [cytosol] + thiosulfate(2-) [cytosol]

415. tetradecanoate (n-C14:0) diffusion extracellular to periplasm (TTDCAtex)
   tetradecanoate (n-C14:0) [extracellular space] <-> tetradecanoate (n-C14:0) [periplasm]

416. Tetradecanoate transport via proton symport, periplasmatic (TTDCAt2pp)
   H+ [periplasm] + tetradecanoate (n-C14:0) [periplasm] -> H+ [cytosol] + tetradecanoate (n-C14:0) [cytosol]

417. L-tyrosine diffusion extracellular to periplasm (TYR_Ltex)
   L-tyrosine [extracellular space] <-> L-tyrosine [periplasm]

418. L-tyrosine reversible transport via proton symport, periplasmatic (TYRt2rpp)
   H+ [periplasm] + L-tyrosine [periplasm] <-> H+ [cytosol] + L-tyrosine [cytosol]

419. uracil diffusion extracellular to periplasm (URAtex)
   uracil [extracellular space] <-> uracil [periplasm]

420. uracil transport in via proton symport, periplasmatic (URAt2pp)
   H+ [periplasm] + uracil [periplasm] -> H+ [cytosol] + uracil [cytosol]

421. Uridine diffusion extracellular to periplasm (URItex)
   Uridine [extracellular space] <-> Uridine [periplasm]

422. Uridine Transport in via Proton Symport Reversible, periplasmatic (URIt2rpp)
   H+ [periplasm] + Uridine [periplasm] <-> H+ [cytosol] + Uridine [cytosol]

423. L-valine diffusion extracellular to periplasm (VAL_Ltex)
   L-valine [extracellular space] <-> L-valine [periplasm]

424. L-valine transport via ABC system, periplasmatic (VALabcpp)
   ATP [cytosol] + H2O [cytosol] + L-valine [periplasm] -> ADP [cytosol] + H+ [cytosol] + phosphate [cytosol] + L-valine [cytosol]

425. L-valine reversible transport via proton symport, periplasmatic (VALt2rpp)
   H+ [periplasm] + L-valine [periplasm] <-> H+ [cytosol] + L-valine [cytosol]

426. Xanthine diffusion extracellular to periplasm (XANtex)
   Xanthine [extracellular space] <-> Xanthine [periplasm]

427. xanthine transport in via proton symport, periplasmatic (XANt2pp)
   H+ [periplasm] + Xanthine [periplasm] -> H+ [cytosol] + Xanthine [cytosol]

428. xanthosine diffusion extracellular to periplasm (XTSNtex)
   xanthosine [extracellular space] <-> xanthosine [periplasm]

429. Xanthosine transport via proton symport (periplasm), periplasmatic (XTSNt2rpp)
   H+ [periplasm] + xanthosine [periplasm] <-> H+ [cytosol] + xanthosine [cytosol]

430. aldehydo-D-xylose diffusion extracellular to periplasm (XYL_Dtex)
   aldehydo-D-xylose [extracellular space] <-> aldehydo-D-xylose [periplasm]

431. D-xylose transport via ABC system, periplasmatic (XYLabcpp)
   ATP [cytosol] + H2O [cytosol] + aldehydo-D-xylose [periplasm] -> ADP [cytosol] + H+ [cytosol] + phosphate [cytosol] + aldehydo-D-xylose [cytosol]

432. D-Xylose Reversible Transport, periplasmatic (XYLtpp)
   aldehydo-D-xylose [periplasm] <-> aldehydo-D-xylose [cytosol]

433. Zinc diffusion extracellular to periplasm (ZN2tex)
   Zinc [extracellular space] <-> Zinc [periplasm]

434. zinc transport via ABC system, periplasmatic (ZNabcpp), EC 3.6.3.5
   ATP [cytosol] + H2O [cytosol] + Zinc [periplasm] -> ADP [cytosol] + H+ [cytosol] + phosphate [cytosol] + Zinc [cytosol]